Biotin metabolism in Listeria monocytogenes
Subsystem of 1639.993 (emmamglass/PATHGENN), a genome-scale metabolic model of Listeria monocytogenes. It holds 4 reactions and 4 genes.
The model file names no subsystems; reactions are grouped by the subsystem or pathway that their identifiers have in BiGG, VMH, KEGG or MetaCyc, so a group may be only a fragment of its pathway.
Gene identifiers with a prefix, such as sgl:SG1466, appear to be sequence matches in KEGG and can belong to other species.

1. 7,8-Diaminononanoate:carbon-dioxide cyclo-ligase (rxn27785_c), EC 6.3.3.3
   7-8-Diaminononanoate + ATP + CO2 => Dethiobiotin + ADP + Phosphate + 3 H+  (cytosol)
   Genes: sgl:SG1466

2. Biotin:CoA ligase (AMP-forming) (rxn00792_c), EC 6.2.1.11, 6.3.4.10, 6.3.4.11
   BIOT + ATP => Biotinyl-5-AMP + PPi  (cytosol)
   Genes: lmo:lmo1904 or wci:WS105_0555

3. Biotinyl-5'-AMP:apo-[carboxylase] ligase (AMP-forming) (rxn06864_c), EC 6.3.4.10, 6.3.4.11, 6.3.4.15
   Apo-[carboxylase] + Biotinyl-5-AMP <=> AMP + 2 H+ + Holo-[carboxylase]  (cytosol)
   Genes: lmo:lmo1904 or wci:WS105_0555

4. S-Adenosyl-L-Methionine:Malonyl-Coa O-Methyltransferase (rxn16385_c), EC 2.1.1.197
   S-Adenosyl-L-methionine + Malonyl-CoA <=> Malonyl-CoA methyl ester + S-Adenosyl-homocysteine  (cytosol)
   Genes: vhr:AL538_15705

Genes: sgl:SG1466, lmo:lmo1904, wci:WS105_0555, vhr:AL538_15705